AGORA2 Streptococcus pneumoniae 459 5: Glycolysis/gluconeogenesis
Organism: Streptococcus pneumoniae 459 5
30 reactions and 29 genes.

1. 6-phospho-beta-glucosidase (6PHBG), EC 3.2.1.86
   H2O + Salicin 6-phosphate => 2-(Hydroxymethyl)phenol + D-Glucose 6-phosphate  (cytosol)
   Genes: CGSSP4595_RS05670 or CGSSP4595_RS06315

2. alpha-D-Glucose 6-phosphate ketol-isomerase (G6PI), EC 5.3.1.9
   D-Glucose 6-phosphate <=> beta-D-glucose 6-phosphate  (cytosol)
   Genes: CGSSP4595_RS13230

3. beta-D-Glucose 6-phosphate ketol-isomerase (G6PI3), EC 5.3.1.9
   beta-D-glucose 6-phosphate <=> D-Fructose 6-phosphate  (cytosol)
   Genes: CGSSP4595_RS13230

4. Phosphofructokinase (PFK), EC 2.7.1.11
   ATP + D-Fructose 6-phosphate => ADP + D-Fructose 1,6-bisphosphate + H+  (cytosol)
   Genes: 497980.3.806_22.peg

5. Fructose-Bisphosphate Aldolase (FBA), EC 4.1.2.13
   D-Fructose 1,6-bisphosphate <=> Dihydroxyacetone phosphate + Glyceraldehyde 3-phosphate  (cytosol)
   Genes: 497980.3.532_5.peg

6. Triose-Phosphate Isomerase (TPI), EC 5.3.1.1
   Dihydroxyacetone phosphate <=> Glyceraldehyde 3-phosphate  (cytosol)
   Genes: 497980.3.1563_45.peg

7. glyceraldehyde-3-phosphate dehydrogenase (NADP+) irreversible (D_GLY3PRi)
   Glyceraldehyde 3-phosphate + H2O + NADP+ => 3-Phospho-D-glycerate + 2 H+ + NADPH  (cytosol)
   Genes: CGSSP4595_RS08190

8. Phosphoglycerate Kinase (PGK), EC 2.7.2.3
   3-Phospho-D-glycerate + ATP <=> 3-Phospho-D-glyceroyl phosphate + ADP  (cytosol)
   Genes: 497980.3.440_30.peg

9. Glyceraldehyde-3-Phosphate Dehydrogenase (GAPD), EC 1.2.1.12, 1.2.1.59
   Glyceraldehyde 3-phosphate + NAD+ + phosphate <=> 3-Phospho-D-glyceroyl phosphate + H+ + NADH  (cytosol)
   Genes: 497980.3.2000_11.peg

10. D-Glyceraldehyde-3-phosphate:NADP+ oxidoreductase(phosphorylating) (GAPD_NADP), EC 1.2.1.13, 1.2.1.59
   Glyceraldehyde 3-phosphate + NADP+ + phosphate <=> 3-Phospho-D-glyceroyl phosphate + H+ + NADPH  (cytosol)
   Genes: 497980.3.1028_12.peg

11. Phosphoglycerate Mutase (PGM), EC 5.4.2.1, 5.4.2.11, 5.4.2.12
   D-Glycerate 2-phosphate <=> 3-Phospho-D-glycerate  (cytosol)
   Genes: 497980.3.1626_33.peg

12. Glucose-6-Phosphate Isomerase (PGI), EC 5.3.1.9
   D-Glucose 6-phosphate <=> D-Fructose 6-phosphate  (cytosol)
   Genes: 497980.3.2060_27.peg

13. Phosphoglucomutase (PGMT), EC 5.4.2.2, 5.4.2.5, 5.4.2.8
   D-Glucose 1-phosphate <=> D-Glucose 6-phosphate  (cytosol)
   Genes: CGSSP4595_RS10115

14. Salicin 6 phosphate glucohydrolase (6PHBG2), EC 3.2.1.86
   H2O + Salicin 6-phosphate => 2-(Hydroxymethyl)phenol + beta-D-glucose 6-phosphate  (cytosol)
   Genes: CGSSP4595_RS05670 or CGSSP4595_RS06315

15. Arbutin 6-phosphate glucohydrolase (AB6PGH), EC 3.2.1.86
   Arbutin 6-phosphate + H2O => D-Glucose 6-phosphate + Hydroquinone  (cytosol)
   Genes: CGSSP4595_RS06315 or CGSSP4595_RS05670

16. Arbutin 6-phosphate glucohydrolase (AB6PGH2), EC 3.2.1.86
   Arbutin 6-phosphate + H2O => beta-D-glucose 6-phosphate + Hydroquinone  (cytosol)
   Genes: CGSSP4595_RS05670 or CGSSP4595_RS06315

17. Acetyl Coenzyme A Synthetase (ACS), EC 6.2.1.1
   Acetate + ATP + CoA => Acetyl-CoA + AMP + Diphosphate  (cytosol)

18. pyruvate dehydrogenase (dihydrolipoamide) reversible (PDHbr), EC 2.3.1.12
   S-Acetyldihydrolipoamide + CoA <=> Acetyl-CoA + dihydrolipoamide  (cytosol)
   Genes: CGSSP4595_RS08300

19. pyruvate dehydrogenase (dihydrolipoamide dehydrogenase) (PDHc), EC 1.8.1.4
   dihydrolipoamide + NAD+ => H+ + lipoamide + NADH  (cytosol)
   Genes: CGSSP4595_RS08295 or CGSSP4595_RS10800

20. alcohol dehydrogenase (ethanol) (ALCD2x), EC 1.1.1.1, 1.1.1.71
   Ethanol + NAD+ <=> Acetaldehyde + H+ + NADH  (cytosol)
   Genes: CGSSP4595_RS12970 or CGSSP4595_RS12100 or CGSSP4595_RS04485

21. 6-phospho-beta-glucosidase (BGLA1), EC 3.2.1.86
   6-Phospho-beta-D-glucosyl-(1,4)-D-glucose + H2O => D-Glucose 6-phosphate + D-glucose  (cytosol)
   Genes: CGSSP4595_RS05670 or CGSSP4595_RS06315

22. aldose 1-epimerase (glucose), reversible (GALM1r), EC 5.1.3.3
   beta D-glucose <=> D-glucose  (cytosol)
   Genes: CGSSP4595_RS03515

23. Hexokinase (D-Glucose:ATP) (HEX1), EC 2.7.1.1, 2.7.1.2
   ATP + D-glucose => ADP + D-Glucose 6-phosphate + H+  (cytosol)
   Genes: CGSSP4595_RS06045

24. Enolase (ENO), EC 4.2.1.11
   D-Glycerate 2-phosphate <=> H2O + Phosphoenolpyruvate  (cytosol)
   Genes: 497980.3.1037_3.peg

25. Pyruvate Kinase (PYK), EC 2.7.1.40
   ADP + H+ + Phosphoenolpyruvate => ATP + Pyruvate  (cytosol)
   Genes: 497980.3.807_36.peg

26. L-Lactate Dehydrogenase (LDH_L), EC 1.1.1.27
   L-lactate + NAD+ <=> H+ + NADH + Pyruvate  (cytosol)
   Genes: CGSSP4595_RS08530

27. fructose-1-phosphate kinase (FRUK), EC 2.7.1.56
   ATP + D-Fructose 1-phosphate => ADP + D-Fructose 1,6-bisphosphate + H+  (cytosol)
   Genes: CGSSP4595_RS07000 and CGSSP4595_RS08415

28. glucose-1-phosphate adenylyltransferase (GLGC), EC 2.7.7.27
   ATP + D-Glucose 1-phosphate + H+ => ADP alpha-D-glucoside(2-) + Diphosphate  (cytosol)
   Genes: CGSSP4595_RS08200 and CGSSP4595_RS08205

29. ATPD-glucose 6-phosphotransferase (HEXb), EC 2.7.1.1
   ATP + beta D-glucose => ADP + beta-D-glucose 6-phosphate + H+  (cytosol)
   Genes: CGSSP4595_RS06045

30. Phosphofructokinase (PFK_2), EC 2.7.1.11
   ATP + D-Tagatose 6-phosphate => ADP + H+ + D-Tagatose 1,6-biphosphate  (cytosol)
   Genes: (CGSSP4595_RS07000 and CGSSP4595_RS08415) or CGSSP4595_RS07090

Genes: CGSSP4595_RS05670, CGSSP4595_RS06315, CGSSP4595_RS12970, CGSSP4595_RS12100, CGSSP4595_RS04485, CGSSP4595_RS08190, 497980.3.1037_3.peg, 497980.3.532_5.peg, CGSSP4595_RS07000, CGSSP4595_RS08415, CGSSP4595_RS13230, CGSSP4595_RS03515, 497980.3.2000_11.peg, 497980.3.1028_12.peg, CGSSP4595_RS08200, CGSSP4595_RS08205, CGSSP4595_RS06045, CGSSP4595_RS08530, CGSSP4595_RS08300, CGSSP4595_RS08295, CGSSP4595_RS10800, 497980.3.806_22.peg, CGSSP4595_RS07090, 497980.3.2060_27.peg, 497980.3.440_30.peg, 497980.3.1626_33.peg, CGSSP4595_RS10115, 497980.3.807_36.peg, 497980.3.1563_45.peg